Pathway: Microbial metabolism in diverse environments - Burkholderia ubonensis (part 1 of 3)
KEGG pathway bub01120
Organism: Burkholderia ubonensis (Prokaryotes > Bacteria > Betaproteobacteria > Burkholderia)
Projected from a reference pathway through KEGG orthologs, so not all of it need apply to this organism.
Class: Pathway map

[Pentose phosphate pathway (Pentose phosphate cycle) (module M00004, complete in this genome)]
(1) beta-D-Glucose 6-phosphate <=> D-Glucono-1,5-lactone 6-phosphate. beta-D-Glucose 6-phosphate + NADP+ <=> D-Glucono-1,5-lactone 6-phosphate + NADPH + H+ (R02736, EC 1.1.1.363, 1.1.1.49). Catalysed by glucose-6-phosphate 1-dehydrogenase: zwf (BW23_207), zwf (BW23_6066), zwf (BW23_779). Alternatively: beta-D-Glucose 6-phosphate + NAD+ <=> D-Glucono-1,5-lactone 6-phosphate + NADH + H+ (R10907, EC 1.1.1.363). Catalysed by glucose-6-phosphate 1-dehydrogenase: zwf.
(2) D-Glucono-1,5-lactone 6-phosphate <=> 6-Phospho-D-gluconate. D-Glucono-1,5-lactone 6-phosphate + H2O <=> 6-Phospho-D-gluconate (R02035, EC 3.1.1.31). Catalysed by 6-phosphogluconolactonase: BW23_780; 6-phosphogluconolactonase: BW23_2540, BW23_2727.
(3) 6-Phospho-D-gluconate <=> D-Ribulose 5-phosphate. 6-Phospho-D-gluconate + NADP+ <=> D-Ribulose 5-phosphate + CO2 + NADPH + H+ (R01528, EC 1.1.1.44). Catalysed by 6-phosphogluconate dehydrogenase: gnd (BW23_4668). Alternatively: 6-Phospho-D-gluconate + NAD+ <=> D-Ribulose 5-phosphate + CO2 + NADH + H+ (R10221, EC 1.1.1.343). Catalysed by 6-phosphogluconate dehydrogenase: gnd.
(4) D-Ribulose 5-phosphate <=> D-Xylulose 5-phosphate (R01529, EC 5.1.3.1). Catalysed by ribulose-phosphate 3-epimerase: rpe (BW23_1213).
(5) From the product of step 3: D-Ribulose 5-phosphate <=> D-Ribose 5-phosphate. D-Ribose 5-phosphate <=> D-Ribulose 5-phosphate (R01056, EC 5.3.1.6). Catalysed by ribose 5-phosphate isomerase A: rpiA (BW23_179).
(6) D-Ribose 5-phosphate + D-Xylulose 5-phosphate <=> Sedoheptulose 7-phosphate + D-Glyceraldehyde 3-phosphate. Sedoheptulose 7-phosphate + D-Glyceraldehyde 3-phosphate <=> D-Ribose 5-phosphate + D-Xylulose 5-phosphate (R01641, EC 2.2.1.1). Catalysed by transketolase: tkt (BW23_1100).
(7) Sedoheptulose 7-phosphate + D-Glyceraldehyde 3-phosphate <=> D-Erythrose 4-phosphate + D-Fructose 6-phosphate (R08575, EC 2.2.1.2). Catalysed by transaldolase: tal (BW23_2527).
(8) D-Erythrose 4-phosphate + D-Xylulose 5-phosphate <=> D-Fructose 6-phosphate + D-Glyceraldehyde 3-phosphate. D-Fructose 6-phosphate + D-Glyceraldehyde 3-phosphate <=> D-Erythrose 4-phosphate + D-Xylulose 5-phosphate (R01067, EC 2.2.1.1). Catalysed by transketolase: tkt.
(9) D-Fructose 6-phosphate <=> alpha-D-Glucose 6-phosphate. alpha-D-Glucose 6-phosphate <=> D-Fructose 6-phosphate (R13199, EC 5.3.1.9). Catalysed by glucose-6-phosphate isomerase: BW23_3074.
(10) alpha-D-Glucose 6-phosphate <=> beta-D-Glucose 6-phosphate (R02739, EC 5.3.1.9). Catalysed by glucose-6-phosphate isomerase: BW23_3074.

[Benzoate degradation, benzoate => catechol / methylbenzoate => methylcatechol (module M00551, complete in this genome)]
(1) Benzoate <=> (1R,6S)-1,6-Dihydroxycyclohexa-2,4-diene-1-carboxylate. Benzoate + NADH + H+ + Oxygen <=> (1R,6S)-1,6-Dihydroxycyclohexa-2,4-diene-1-carboxylate + NAD+ (R05621, EC 1.14.12.10). Catalysed by benzoate/toluate 1,2-dioxygenase subunit alpha: benA (BW23_4428); benzoate/toluate 1,2-dioxygenase subunit beta: benB (BW23_4427); benzoate/toluate 1,2-dioxygenase reductase component: benC (BW23_4426).
(2) (1R,6S)-1,6-Dihydroxycyclohexa-2,4-diene-1-carboxylate <=> Catechol. (1R,6S)-1,6-Dihydroxycyclohexa-2,4-diene-1-carboxylate + NAD+ <=> Catechol + NADH + CO2 + H+ (R00813, EC 1.3.1.25). Catalysed by dihydroxycyclohexadiene carboxylate dehydrogenase: BW23_4425.
(3) New starting compound: Toluate <=> cis-1,2-Dihydroxy-4-methylcyclohexa-3,5-diene-1-carboxylate. Toluate + Oxygen + NADH + H+ <=> cis-1,2-Dihydroxy-4-methylcyclohexa-3,5-diene-1-carboxylate + NAD+ (R05290, EC 1.14.12.-). Catalysed by benzoate/toluate 1,2-dioxygenase subunit alpha: benA; benzoate/toluate 1,2-dioxygenase subunit beta: benB; benzoate/toluate 1,2-dioxygenase reductase component: benC.
(4) cis-1,2-Dihydroxy-4-methylcyclohexa-3,5-diene-1-carboxylate <=> 4-Methylcatechol. cis-1,2-Dihydroxy-4-methylcyclohexa-3,5-diene-1-carboxylate + NAD+ <=> 4-Methylcatechol + CO2 + NADH + H+ (R05292, EC 1.3.1.67). Catalysed by dihydroxycyclohexadiene carboxylate dehydrogenase: BW23_4425.
(5) New starting compound: o-Toluate <=> 1,2-Dihydroxy-6-methylcyclohexa-3,5-dienecarboxylate. o-Toluate + Oxygen + NADH + H+ <=> 1,2-Dihydroxy-6-methylcyclohexa-3,5-dienecarboxylate + NAD+ (R05428, EC 1.14.12.-). Catalysed by benzoate/toluate 1,2-dioxygenase subunit alpha: benA; benzoate/toluate 1,2-dioxygenase subunit beta: benB; benzoate/toluate 1,2-dioxygenase reductase component: benC.
(6) 1,2-Dihydroxy-6-methylcyclohexa-3,5-dienecarboxylate <=> 2,3-Dihydroxytoluene. 1,2-Dihydroxy-6-methylcyclohexa-3,5-dienecarboxylate + NAD+ <=> 2,3-Dihydroxytoluene + NADH + CO2 + H+ (R05314, EC 1.3.1.68). Catalysed by dihydroxycyclohexadiene carboxylate dehydrogenase: BW23_4425.
(7) New starting compound: m-Methylbenzoate <=> 1,6-Dihydroxy-5-methylcyclohexa-2,4-dienecarboxylate. m-Methylbenzoate + NADH + Oxygen + H+ <=> 1,6-Dihydroxy-5-methylcyclohexa-2,4-dienecarboxylate + NAD+ (R05665, EC 1.14.12.-). Catalysed by benzoate/toluate 1,2-dioxygenase subunit alpha: benA; benzoate/toluate 1,2-dioxygenase subunit beta: benB; benzoate/toluate 1,2-dioxygenase reductase component: benC.
(8) 1,6-Dihydroxy-5-methylcyclohexa-2,4-dienecarboxylate <=> 2,3-Dihydroxytoluene. 1,6-Dihydroxy-5-methylcyclohexa-2,4-dienecarboxylate + NAD+ <=> 2,3-Dihydroxytoluene + CO2 + NADH + H+ (R05309, EC 1.3.1.-). Catalysed by dihydroxycyclohexadiene carboxylate dehydrogenase: BW23_4425.

[Methylcitrate cycle (module M00982, complete in this genome)]
(1) Oxaloacetate + Propanoyl-CoA <=> 2-Methylcitrate. 2-Methylcitrate + CoA <=> Propanoyl-CoA + Oxaloacetate + H2O (R00931, EC 2.3.3.5). Catalysed by 2-methylcitrate synthase: BW23_3901.
(2) 2-Methylcitrate <=> 2-Methyl-trans-aconitate. 2-Methylcitrate <=> 2-Methyl-trans-aconitate + H2O (R11263, EC 4.2.1.117). Catalysed by 2-methylcitrate dehydratase (2-methyl-trans-aconitate forming): acnD (BW23_3900).
(3) 2-Methyl-trans-aconitate <=> (Z)-But-2-ene-1,2,3-tricarboxylate (R11264, EC 5.3.3.-). Catalysed by 2-methylaconitate isomerase: prpF (BW23_3899).
- Alternative to steps 2-3: 2-Methylcitrate <=> (Z)-But-2-ene-1,2,3-tricarboxylate. 2-Methylcitrate <=> (Z)-But-2-ene-1,2,3-tricarboxylate + H2O (R04424, EC 4.2.1.79). Catalysed by 2-methylcitrate dehydratase: prpD (BW23_3871), BW23_4132, prpD (BW23_4685).
(4) (Z)-But-2-ene-1,2,3-tricarboxylate <=> (2S,3R)-3-Hydroxybutane-1,2,3-tricarboxylate. (2S,3R)-3-Hydroxybutane-1,2,3-tricarboxylate <=> (Z)-But-2-ene-1,2,3-tricarboxylate + H2O (R04425, EC 4.2.1.99). Catalysed by aconitate hydratase 2 / 2-methylisocitrate dehydratase: acnB (BW23_4277); aconitate hydratase A / 2-methylisocitrate dehydratase: acnA (BW23_4684).
(5) (2S,3R)-3-Hydroxybutane-1,2,3-tricarboxylate <=> Succinate. (2S,3R)-3-Hydroxybutane-1,2,3-tricarboxylate <=> Pyruvate + Succinate (R00409, EC 4.1.3.30). Catalysed by isocitrate/methylisocitrate lyase: aceA (BW23_2950), BW23_5312; methylisocitrate lyase: prpB (BW23_3902).
(6) Succinate <=> Fumarate. Quinone + Succinate <=> Hydroquinone + Fumarate (R02164, EC 1.3.5.1). Catalysed by succinate dehydrogenase flavoprotein subunit: sdhA (BW23_4692); succinate dehydrogenase iron-sulfur subunit: BW23_4693; succinate dehydrogenase cytochrome b subunit: sdhC (BW23_4690); succinate dehydrogenase membrane anchor subunit: sdhD (BW23_4691).
(7) Fumarate <=> (S)-Malate. (S)-Malate <=> Fumarate + H2O (R01082, EC 4.2.1.2). Catalysed by fumarate hydratase, class I: BW23_2672; fumarate hydratase, class II: fumC (BW23_642).
(8) (S)-Malate <=> Oxaloacetate. (S)-Malate + NAD+ <=> Oxaloacetate + NADH + H+ (R00342, EC 1.1.1.37). Catalysed by malate dehydrogenase: mdh (BW23_4688). Alternatively: (S)-Malate + Quinone <=> Oxaloacetate + Hydroquinone (R00361, EC 1.1.5.4). Catalysed by malate dehydrogenase (quinone): mqo (BW23_4163).

[Homoprotocatechuate degradation, homoprotocatechuate => 2-oxohept-3-enedioate (module M00533, complete in this genome)]
(1) 3,4-Dihydroxyphenylacetate <=> 2-Hydroxy-5-carboxymethylmuconate semialdehyde. 3,4-Dihydroxyphenylacetate + Oxygen <=> 2-Hydroxy-5-carboxymethylmuconate semialdehyde (R03303, EC 1.13.11.15). Catalysed by 3,4-dihydroxyphenylacetate 2,3-dioxygenase: hpaD (BW23_5046).
(2) 2-Hydroxy-5-carboxymethylmuconate semialdehyde <=> 5-Carboxymethyl-2-hydroxymuconate. 2-Hydroxy-5-carboxymethylmuconate semialdehyde + NAD+ + H2O <=> 5-Carboxymethyl-2-hydroxymuconate + NADH + H+ (R04418, EC 1.2.1.60). Catalysed by 5-carboxymethyl-2-hydroxymuconic-semialdehyde dehydrogenase: hpaE (BW23_5045).
(3) 5-Carboxymethyl-2-hydroxymuconate <=> 5-Carboxy-2-oxohept-3-enedioate (R04379, EC 5.3.3.10). Catalysed by 5-carboxymethyl-2-hydroxymuconate isomerase: BW23_3912, BW23_5047.
(4) 5-Carboxy-2-oxohept-3-enedioate <=> 2-Hydroxyhepta-2,4-dienedioate. 5-Carboxy-2-oxohept-3-enedioate <=> 2-Hydroxyhepta-2,4-dienedioate + CO2 (R04380, EC 4.1.1.68). Catalysed by 5-oxopent-3-ene-1,2,5-tricarboxylate decarboxylase / 2-hydroxyhepta-2,4-diene-1,7-dioate isomerase: hpaG (BW23_5043), hpaG (BW23_5044).
(5) 2-Hydroxyhepta-2,4-dienedioate <=> 2-Oxohept-3-enedioate. 2-Oxohept-3-enedioate <=> 2-Hydroxyhepta-2,4-dienedioate (R04134, EC 5.3.3.-). Catalysed by 5-oxopent-3-ene-1,2,5-tricarboxylate decarboxylase / 2-hydroxyhepta-2,4-diene-1,7-dioate isomerase: hpaG.

[Entner-Doudoroff pathway, glucose-6P => glyceraldehyde-3P + pyruvate (module M00008, complete in this genome)]
(1) beta-D-Glucose 6-phosphate <=> D-Glucono-1,5-lactone 6-phosphate. Reaction R02736 (zwf), as in step 1 of module M00004.
(2) D-Glucono-1,5-lactone 6-phosphate <=> 6-Phospho-D-gluconate. Reaction R02035 (BW23_780, BW23_2540, BW23_2727), as in step 2 of module M00004.
(3) 6-Phospho-D-gluconate <=> 2-Dehydro-3-deoxy-6-phospho-D-gluconate. 6-Phospho-D-gluconate <=> 2-Dehydro-3-deoxy-6-phospho-D-gluconate + H2O (R02036, EC 4.2.1.12). Catalysed by phosphogluconate dehydratase: edd (BW23_1075).
(4) 2-Dehydro-3-deoxy-6-phospho-D-gluconate <=> D-Glyceraldehyde 3-phosphate + Pyruvate (R05605, EC 4.1.2.14). Catalysed by 2-dehydro-3-deoxyphosphogluconate aldolase / (4S)-4-hydroxy-2-oxoglutarate aldolase: eda (BW23_1074).

[Assimilatory sulfate reduction, sulfate => H2S (module M00176, complete in this genome)]
(1) Sulfate <=> Adenylyl sulfate. ATP + Sulfate <=> Diphosphate + Adenylyl sulfate (R00529, EC 2.7.7.4). Catalysed by sulfate adenylyltransferase subunit 1: cysN (BW23_2411); sulfate adenylyltransferase subunit 2: BW23_2410.
(2) Adenylyl sulfate <=> 3'-Phosphoadenylyl sulfate. ATP + Adenylyl sulfate <=> ADP + 3'-Phosphoadenylyl sulfate (R00509, EC 2.7.1.25). Catalysed by adenylylsulfate kinase: cysC (BW23_2744).
(3) 3'-Phosphoadenylyl sulfate <=> Sulfite. Thioredoxin + 3'-Phosphoadenylyl sulfate <=> Thioredoxin disulfide + Sulfite + Adenosine 3',5'-bisphosphate (R02021, EC 1.8.4.8). Catalysed by phosphoadenosine phosphosulfate reductase: BW23_2409.
(4) Sulfite <=> Hydrogen sulfide. Hydrogen sulfide + 3 NADP+ + 3 H2O <=> Sulfite + 3 NADPH + 3 H+ (R00858, EC 1.8.1.2). Catalysed by sulfite reductase (NADPH) flavoprotein alpha-component: BW23_5332; sulfite reductase (NADPH) hemoprotein beta-component: BW23_2407, BW23_5321.

[Catechol ortho-cleavage, catechol => 3-oxoadipate (module M00568, complete in this genome)]
(1) Catechol <=> cis,cis-Muconate. Catechol + Oxygen <=> cis,cis-Muconate (R00817, EC 1.13.11.1). Catalysed by catechol 1,2-dioxygenase: catA (BW23_4429), catA (BW23_4527).
(2) cis,cis-Muconate <=> (S)-5-Oxo-2,5-dihydrofuran-2-acetate (R06989, EC 5.5.1.1). Catalysed by muconate cycloisomerase: BW23_4528.
(3) (S)-5-Oxo-2,5-dihydrofuran-2-acetate <=> 2-Oxo-2,3-dihydrofuran-5-acetate (R06990, EC 5.3.3.4). Catalysed by muconolactone D-isomerase: catC (BW23_4526).
(4) 2-Oxo-2,3-dihydrofuran-5-acetate <=> 3-Oxoadipate. 2-Oxo-2,3-dihydrofuran-5-acetate + H2O <=> 3-Oxoadipate (R02991, EC 3.1.1.24). Catalysed by 3-oxoadipate enol-lactonase: BW23_3741, BW23_3862, BW23_4056, pcaD (BW23_4083).

[Dissimilatory nitrate reduction, nitrate => ammonia (module M00530, complete in this genome)]
(1) Nitrate <=> Nitrite. Nitrite + Acceptor + H2O <=> Nitrate + Reduced acceptor (R00798, EC 1.7.99.-). Catalysed by nitrate reductase / nitrite oxidoreductase, alpha subunit: BW23_2769; nitrate reductase / nitrite oxidoreductase, beta subunit: narH (BW23_2768); nitrate reductase gamma subunit: narI (BW23_2766). Alternatively: Nitrate + Hydroquinone <=> Nitrite + Quinone + H2O (R09497, EC 1.7.5.1). Catalysed by nitrate reductase / nitrite oxidoreductase, alpha subunit: BW23_2769; nitrate reductase / nitrite oxidoreductase, beta subunit: narH; nitrate reductase gamma subunit: narI.
(2) Nitrite <=> Ammonia. Ammonia + 3 NAD+ + 2 H2O <=> Nitrite + 3 NADH + 3 H+ (R00787, EC 1.7.1.15). Catalysed by nitrite reductase (NADH) large subunit: nirB (BW23_5334); nitrite reductase (NADH) small subunit: nirD (BW23_5333).

[Anthranilate degradation, anthranilate => catechol (module M00637, complete in this genome)]
(1) Anthranilate <=> Catechol. Anthranilate + Oxygen + NADH + H+ <=> Catechol + Ammonia + CO2 + NAD+ (R00823, EC 1.14.12.1). Catalysed by anthranilate 1,2-dioxygenase large subunit: BW23_4531; anthranilate 1,2-dioxygenase small subunit: BW23_4532; anthranilate 1,2-dioxygenase ferredoxin component: BW23_4533; anthranilate 1,2-dioxygenase ferredoxin reductase component: BW23_4534. Alternatively: Anthranilate + Oxygen + NADPH + H+ <=> Catechol + Ammonia + CO2 + NADP+ (R00825, EC 1.14.12.1). Catalysed by anthranilate 1,2-dioxygenase large subunit: BW23_4531; anthranilate 1,2-dioxygenase small subunit: BW23_4532; anthranilate 1,2-dioxygenase ferredoxin component: BW23_4533; anthranilate 1,2-dioxygenase ferredoxin reductase component: BW23_4534.

[Phosphate acetyltransferase-acetate kinase pathway, acetyl-CoA => acetate (module M00579, complete in this genome)]
(1) Acetyl-CoA <=> Acetyl phosphate. Acetyl-CoA + Orthophosphate <=> CoA + Acetyl phosphate (R00230, EC 2.3.1.8). Catalysed by phosphate acetyltransferase: BW23_5649.
(2) Acetyl phosphate <=> Acetate. ATP + Acetate <=> ADP + Acetyl phosphate (R00315, EC 2.7.2.1). Catalysed by acetate kinase: ackA (BW23_5648).

[Reductive pentose phosphate cycle (Calvin cycle) (module M00165, partly present)]
(1) CO2 + D-Ribulose 1,5-bisphosphate <=> 3-Phospho-D-glycerate. Reaction R00024. No gene is listed for this step.
(2) 3-Phospho-D-glycerate <=> 3-Phospho-D-glyceroyl phosphate. ATP + 3-Phospho-D-glycerate <=> ADP + 3-Phospho-D-glyceroyl phosphate (R01512, EC 2.7.2.3). Catalysed by phosphoglycerate kinase: BW23_2266.
(3) 3-Phospho-D-glyceroyl phosphate <=> D-Glyceraldehyde 3-phosphate. D-Glyceraldehyde 3-phosphate + Orthophosphate + NAD+ <=> 3-Phospho-D-glyceroyl phosphate + NADH + H+ (R01061, EC 1.2.1.12). Catalysed by glyceraldehyde 3-phosphate dehydrogenase (phosphorylating): gap (BW23_1099).
(4) D-Glyceraldehyde 3-phosphate <=> Glycerone phosphate (R01015, EC 5.3.1.1). Catalysed by triosephosphate isomerase (TIM): tpiA (BW23_2610).
(5) D-Glyceraldehyde 3-phosphate + Glycerone phosphate <=> D-Fructose 1,6-bisphosphate. D-Fructose 1,6-bisphosphate <=> Glycerone phosphate + D-Glyceraldehyde 3-phosphate (R01068, EC 4.1.2.13). Catalysed by fructose-bisphosphate aldolase, class I: BW23_3484; fructose-bisphosphate aldolase, class II: fba (BW23_2268).
(6) D-Fructose 1,6-bisphosphate <=> D-Fructose 6-phosphate. D-Fructose 1,6-bisphosphate + H2O <=> D-Fructose 6-phosphate + Orthophosphate (R00762, EC 3.1.3.11). Catalysed by fructose-1,6-bisphosphatase I: BW23_721.
(7) D-Fructose 6-phosphate + D-Glyceraldehyde 3-phosphate <=> D-Erythrose 4-phosphate + D-Xylulose 5-phosphate. Reaction R01067 (tkt), as in step 8 of module M00004.
(8) D-Erythrose 4-phosphate + Glycerone phosphate <=> Sedoheptulose 1,7-bisphosphate. Sedoheptulose 1,7-bisphosphate <=> Glycerone phosphate + D-Erythrose 4-phosphate (R01829, EC 4.1.2.13). Catalysed by fructose-bisphosphate aldolase, class I: BW23_3484; fructose-bisphosphate aldolase, class II: fba.
(9) From the product of step 7: D-Erythrose 4-phosphate + D-Fructose 6-phosphate <=> Sedoheptulose 7-phosphate + D-Glyceraldehyde 3-phosphate. Reaction R08575 (tal), as in step 7 of module M00004.
(10) From the product of step 8: Sedoheptulose 1,7-bisphosphate <=> Sedoheptulose 7-phosphate. Reaction R01845. No gene is listed for this step.
(11) Sedoheptulose 7-phosphate + D-Glyceraldehyde 3-phosphate <=> D-Ribose 5-phosphate + D-Xylulose 5-phosphate. Reaction R01641 (tkt), as in step 6 of module M00004.
(12) D-Ribose 5-phosphate <=> D-Ribulose 5-phosphate. Reaction R01056 (rpiA), as in step 5 of module M00004.
(13) From the product of step 11: D-Xylulose 5-phosphate <=> D-Ribulose 5-phosphate. Reaction R01529 (rpe), as in step 4 of module M00004.
(14) D-Ribulose 5-phosphate <=> D-Ribulose 1,5-bisphosphate. Reaction R01523. No gene is listed for this step.

[Reductive citrate cycle (Arnon-Buchanan cycle) (module M00173, partly present)]
(1) Acetyl-CoA <=> Pyruvate. Reaction R01196 or R10866. No gene is listed for this step.
(2) Pyruvate <=> Phosphoenolpyruvate. ATP + Pyruvate + H2O <=> AMP + Phosphoenolpyruvate + Orthophosphate (R00199, EC 2.7.9.2). Catalysed by pyruvate, water dikinase: ppsA (BW23_2995).
(3) Phosphoenolpyruvate <=> Oxaloacetate. Orthophosphate + Oxaloacetate <=> H2O + Phosphoenolpyruvate + CO2 (R00345, EC 4.1.1.31). Catalysed by phosphoenolpyruvate carboxylase: BW23_2460.
(4) Oxaloacetate <=> (S)-Malate. Reaction R00342 (mdh), as in step 8 of module M00982.
(5) (S)-Malate <=> Fumarate. Reaction R01082 (BW23_2672, fumC), as in step 7 of module M00982.
(6) Fumarate <=> Succinate. Reaction R02164 (sdhA, BW23_4693, sdhC, sdhD), as in step 6 of module M00982.
(7) Succinate <=> Succinyl-CoA. ATP + Succinate + CoA <=> ADP + Orthophosphate + Succinyl-CoA (R00405, EC 6.2.1.5). Catalysed by succinyl-CoA synthetase alpha subunit: sucD (BW23_2249); succinyl-CoA synthetase beta subunit: sucC (BW23_2248).
(8) Succinyl-CoA <=> 2-Oxoglutarate. Reaction R01197. No gene is listed for this step.
(9) 2-Oxoglutarate <=> Isocitrate. Isocitrate + NADP+ <=> 2-Oxoglutarate + CO2 + NADPH + H+ (R00267, EC 1.1.1.42). Catalysed by isocitrate dehydrogenase: icd (BW23_2362), BW23_2363.
(10) Isocitrate <=> cis-Aconitate. Isocitrate <=> cis-Aconitate + H2O (R01900, EC 4.2.1.3). Catalysed by aconitate hydratase 2 / 2-methylisocitrate dehydratase: acnB; aconitate hydratase A / 2-methylisocitrate dehydratase: acnA.
(11) cis-Aconitate <=> Citrate. Citrate <=> cis-Aconitate + H2O (R01325, EC 4.2.1.3). Catalysed by aconitate hydratase 2 / 2-methylisocitrate dehydratase: acnB; aconitate hydratase A / 2-methylisocitrate dehydratase: acnA.
(12) Citrate <=> (3S)-Citryl-CoA. Reaction R01322. No gene is listed for this step.
(13) (3S)-Citryl-CoA <=> Oxaloacetate + Acetyl-CoA. Reaction R00354. No gene is listed for this step.

[Phenylacetate degradation, phenylaxetate => acetyl-CoA/succinyl-CoA (module M00878, partly present)]
(1) Phenylacetic acid <=> Phenylacetyl-CoA. ATP + Phenylacetic acid + CoA <=> AMP + Diphosphate + Phenylacetyl-CoA (R02539, EC 6.2.1.30). Catalysed by phenylacetate-CoA ligase: paaF (BW23_1210), paaF (BW23_5360).
(2) Phenylacetyl-CoA <=> 2-(1,2-Epoxy-1,2-dihydrophenyl)acetyl-CoA. Phenylacetyl-CoA + Oxygen + NADPH + H+ <=> 2-(1,2-Epoxy-1,2-dihydrophenyl)acetyl-CoA + H2O + NADP+ (R09838, EC 1.14.13.149). Catalysed by ring-1,2-phenylacetyl-CoA epoxidase subunit PaaA: BW23_1430; ring-1,2-phenylacetyl-CoA epoxidase subunit PaaB: BW23_1431; ring-1,2-phenylacetyl-CoA epoxidase subunit PaaC: BW23_1432; ring-1,2-phenylacetyl-CoA epoxidase subunit PaaD: paaJ (BW23_1433); ring-1,2-phenylacetyl-CoA epoxidase subunit PaaE: BW23_1434.
(3) 2-(1,2-Epoxy-1,2-dihydrophenyl)acetyl-CoA <=> 2-Oxepin-2(3H)-ylideneacetyl-CoA (R09837, EC 5.3.3.18). Catalysed by 2-(1,2-epoxy-1,2-dihydrophenyl)acetyl-CoA isomerase: paaB (BW23_1208).
(4) 2-Oxepin-2(3H)-ylideneacetyl-CoA <=> 3-Oxo-5,6-dehydrosuberyl-CoA semialdehyde. Reaction R09836. No gene is listed for this step.
(5) 3-Oxo-5,6-dehydrosuberyl-CoA semialdehyde <=> 3-Oxo-5,6-dehydrosuberyl-CoA. Reaction R09820. No gene is listed for this step.
(6) 3-Oxo-5,6-dehydrosuberyl-CoA <=> 5-Carboxy-2-pentenoyl-CoA. 3-Oxo-5,6-dehydrosuberyl-CoA + CoA <=> 5-Carboxy-2-pentenoyl-CoA + Acetyl-CoA (R09839, EC 2.3.1.223). Catalysed by 2-(1,2-epoxy-1,2-dihydrophenyl)acetyl-CoA isomerase: paaB.
(7) 5-Carboxy-2-pentenoyl-CoA <=> (3S)-3-Hydroxyadipyl-CoA. 5-Carboxy-2-pentenoyl-CoA + H2O <=> (3S)-3-Hydroxyadipyl-CoA (R06942, EC 4.2.1.17). Catalysed by enoyl-CoA hydratase: BW23_1205.
(8) (3S)-3-Hydroxyadipyl-CoA <=> 3-Oxoadipyl-CoA. (3S)-3-Hydroxyadipyl-CoA + NAD+ <=> 3-Oxoadipyl-CoA + NADH + H+ (R06941, EC 1.1.1.157). Catalysed by 3-hydroxybutyryl-CoA dehydrogenase: BW23_5361, BW23_6255.
(9) 3-Oxoadipyl-CoA <=> Succinyl-CoA. Succinyl-CoA + Acetyl-CoA <=> CoA + 3-Oxoadipyl-CoA (R00829, EC 2.3.1.16, 2.3.1.174). Catalysed by acetyl-CoA acyltransferase: BW23_3087, BW23_2175; 3-oxoadipyl-CoA thiolase: pcaF (BW23_1207), pcaF (BW23_3801).

[Ectoine biosynthesis, aspartate => ectoine (module M00033, partly present)]
(1) L-Aspartate <=> 4-Phospho-L-aspartate. ATP + L-Aspartate <=> ADP + 4-Phospho-L-aspartate (R00480, EC 2.7.2.4). Catalysed by aspartate kinase: BW23_2908.
(2) 4-Phospho-L-aspartate <=> L-Aspartate 4-semialdehyde. L-Aspartate 4-semialdehyde + Orthophosphate + NADP+ <=> 4-Phospho-L-aspartate + NADPH + H+ (R02291, EC 1.2.1.11). Catalysed by aspartate-semialdehyde dehydrogenase: asd (BW23_4715).
(3) L-Aspartate 4-semialdehyde <=> L-2,4-Diaminobutanoate. L-Glutamate + L-Aspartate 4-semialdehyde <=> 2-Oxoglutarate + L-2,4-Diaminobutanoate (R06977, EC 2.6.1.76). Catalysed by diaminobutyrate-2-oxoglutarate transaminase: BW23_5770.
(4) L-2,4-Diaminobutanoate <=> N(gamma)-Acetyldiaminobutyrate. Reaction R06978. No gene is listed for this step.
(5) N(gamma)-Acetyldiaminobutyrate <=> Ectoine. Reaction R06979. No gene is listed for this step.

[Sulfur oxidation, tetrathionate intermediate (S4I) pathway, thiosulfate => sulfur + sulfate + thiosulfate (module M00984, partly present)]
(1) Thiosulfate <=> Tetrathionate. 2 Thiosulfate + Decylubiquinone <=> Tetrathionate + Decylubiquinol (R07177, EC 1.8.5.2). Catalysed by thiosulfate dehydrogenase (quinone) large subunit: BW23_3734. Alternatively: 2 Thiosulfate + 2 Ferricytochrome c <=> Tetrathionate + 2 Ferrocytochrome c (R00029, EC 1.8.2.2). Catalysed by thiosulfate dehydrogenase: BW23_3624, BW23_3662.
(2) Tetrathionate <=> Sulfur + Thiosulfate + Sulfate. Reaction R13400. No gene is listed for this step.

[Dimethylsulfoniopropionate (DMSP) degradation, demethylation pathway, DMSP => methanethiol (module M00990, partly present)]
(1) S,S-Dimethyl-beta-propiothetin <=> 3-(Methylthio)propanoate. Reaction R10333. No gene is listed for this step.
(2) 3-(Methylthio)propanoate <=> 3-(Methylthio)propanoyl-CoA. ATP + 3-(Methylthio)propanoate + CoA <=> AMP + Diphosphate + 3-(Methylthio)propanoyl-CoA (R10820, EC 6.2.1.44). Catalysed by 3-(methylthio)propionyl---CoA ligase: BW23_3084, BW23_5105.
(3) 3-(Methylthio)propanoyl-CoA <=> 3-(Methylthio)acryloyl-CoA. 3-(Methylthio)propanoyl-CoA + Acceptor <=> 3-(Methylthio)acryloyl-CoA + Reduced acceptor (R11130, EC 1.3.99.41). Catalysed by 3-(methylsulfanyl)propanoyl-CoA dehydrogenase: BW23_2173, BW23_6258, BW23_670.
(4) 3-(Methylthio)acryloyl-CoA <=> Methanethiol + Acetaldehyde. Reaction R10936. No gene is listed for this step.

[Further reactions]
- Acetyl-CoA <=> Malonyl-CoA. ATP + Acetyl-CoA + HCO3- <=> ADP + Orthophosphate + Malonyl-CoA (R00742, EC 6.4.1.2). Catalysed by acetyl-CoA carboxylase, biotin carboxylase subunit: accC (BW23_1132); acetyl-CoA carboxylase carboxyl transferase subunit alpha: accA (BW23_2906); acetyl-CoA carboxylase carboxyl transferase subunit beta: accD (BW23_4723); acetyl-CoA carboxylase biotin carboxyl carrier protein: accB (BW23_1131).
- 3-Hydroxypropionyl-CoA <=> Propenoyl-CoA. 3-Hydroxypropionyl-CoA <=> Propenoyl-CoA + H2O (R03045, EC 4.2.1.17). Catalysed by enoyl-CoA hydratase: BW23_1205.
- 3-Methylfumaryl-CoA <=> (3S)-Citramalyl-CoA. 3-Methylfumaryl-CoA + H2O <=> (3S)-Citramalyl-CoA (R09282, EC 4.2.1.153). Catalysed by 3-methylfumaryl-CoA hydratase: BW23_6273.
- Crotonoyl-CoA <=> (S)-3-Hydroxybutanoyl-CoA. (S)-3-Hydroxybutanoyl-CoA <=> Crotonoyl-CoA + H2O (R03026, EC 4.2.1.17). Catalysed by enoyl-CoA hydratase: BW23_1205.
- (S)-3-Hydroxybutanoyl-CoA <=> Acetoacetyl-CoA. (S)-3-Hydroxybutanoyl-CoA + NAD+ <=> Acetoacetyl-CoA + NADH + H+ (R01975, EC 1.1.1.35). Catalysed by 3-hydroxyacyl-CoA dehydrogenase: BW23_2004, BW23_2174, BW23_3085.
- Acetoacetyl-CoA <=> Acetyl-CoA. 2 Acetyl-CoA <=> CoA + Acetoacetyl-CoA (R00238, EC 2.3.1.16, 2.3.1.9). Catalysed by acetyl-CoA C-acetyltransferase: BW23_1953, BW23_2120, BW23_3087, BW23_3195, BW23_3204, BW23_6235, BW23_6256; acetyl-CoA acyltransferase: BW23_3087, BW23_2175.
- 2-Hydroxymuconate <=> gamma-Oxalocrotonate (R03966, EC 5.3.2.6). Catalysed by 4-oxalocrotonate tautomerase: BW23_4622, dmpI (BW23_5459).
- 2-Hydroxy-5-methyl-cis,cis-muconate <=> 2-Oxo-5-methyl-cis-muconate (R05389, EC 5.3.2.6). Catalysed by 4-oxalocrotonate tautomerase: BW23_4622, dmpI.
- Acetoacetyl-CoA <=> (R)-3-Hydroxybutanoyl-CoA. (R)-3-Hydroxybutanoyl-CoA + NADP+ <=> Acetoacetyl-CoA + NADPH + H+ (R01977, EC 1.1.1.36). Catalysed by acetoacetyl-CoA reductase: phbB (BW23_2121), phbB-1 (BW23_3196), phbB (BW23_6081).
- Oxaloacetate + Acetyl-CoA <=> Citrate. Citrate + CoA <=> Acetyl-CoA + H2O + Oxaloacetate (R00351, EC 2.3.3.1, 2.3.3.5). Catalysed by citrate synthase: BW23_2352, gltA (BW23_4695); 2-methylcitrate synthase: BW23_3901.
- Isocitrate <=> Oxalosuccinate. Isocitrate + NADP+ <=> Oxalosuccinate + NADPH + H+ (R01899, EC 1.1.1.42). Catalysed by isocitrate dehydrogenase: icd, BW23_2363.
- Oxalosuccinate <=> 2-Oxoglutarate. Oxalosuccinate <=> 2-Oxoglutarate + CO2 (R00268, EC 1.1.1.42). Catalysed by isocitrate dehydrogenase: icd, BW23_2363.
- 2-Oxoglutarate <=> L-Glutamate. L-Glutamate + NADP+ + H2O <=> 2-Oxoglutarate + Ammonia + NADPH + H+ (R00248, EC 1.4.1.13, 1.4.1.3). Catalysed by glutamate dehydrogenase (NAD(P)+): BW23_1067; glutamate synthase (NADPH) large chain: BW23_1347; glutamate synthase (NADPH) small chain: gltD (BW23_1346).
- 5-Oxopentanoate <=> Glutarate. 5-Oxopentanoate + NAD+ + H2O <=> Glutarate + NADH + H+ (R02401, EC 1.2.1.20). Catalysed by succinate-semialdehyde dehydrogenase / glutarate-semialdehyde dehydrogenase: gabD (BW23_3798), BW23_5267, BW23_5958.
- Glutarate <=> Glutaryl-CoA. Glutarate + Succinyl-CoA <=> Glutaryl-CoA + Succinate (R13035, EC 2.8.3.-). Catalysed by glutaryl-CoA transferase: BW23_333.
- Glutaryl-CoA <=> Crotonoyl-CoA. Glutaryl-CoA + Electron-transferring flavoprotein <=> Crotonoyl-CoA + Reduced electron-transferring flavoprotein + CO2 (R02488, EC 1.3.8.6). Catalysed by glutaryl-CoA dehydrogenase: BW23_924.
- L-Lysine <=> D-Lysine (R00460, EC 5.1.1.10). Catalysed by amino-acid racemase: BW23_2773.
- D-Lysine <=> 6-Amino-2-oxohexanoate (R13034). Catalysed by D-lysine oxidase: BW23_3441.
- Delta1-Piperideine-2-carboxylate <=> L-Pipecolate. L-Pipecolate + NADP+ <=> Delta1-Piperideine-2-carboxylate + NADPH + H+ (R02203, EC 1.5.1.1, 1.5.1.21). Catalysed by delta1-piperideine-2-carboxylate reductase: BW23_4935; 1-piperideine-2-carboxylate/1-pyrroline-2-carboxylate reductase [NAD(P)H]: BW23_5154.
- L-2-Aminoadipate 6-semialdehyde <=> L-2-Aminoadipate (R13037). Catalysed by L-aminoadipate-semialdehyde dehydrogenase: BW23_3688.
- Glycine <=> L-Serine. 5,10-Methylenetetrahydrofolate + Glycine + H2O <=> Tetrahydrofolate + L-Serine (R00945, EC 2.1.2.1). Catalysed by glycine hydroxymethyltransferase: glyA2 (BW23_3480), BW23_935.
- Hydroxypyruvate <=> D-Glycerate. D-Glycerate + NAD+ <=> Hydroxypyruvate + NADH + H+ (R01388, EC 1.1.1.81). Catalysed by glyoxylate/hydroxypyruvate/2-ketogluconate reductase: ghrB (BW23_3253), BW23_627; glyoxylate/hydroxypyruvate reductase: BW23_1925, BW23_5961.
- D-Glycerate <=> 2-Phospho-D-glycerate. D-Glycerate + ATP <=> 2-Phospho-D-glycerate + ADP (R08572, EC 2.7.1.165). Catalysed by glycerate 2-kinase: BW23_3064.
- 2-Phospho-D-glycerate <=> Phosphoenolpyruvate. 2-Phospho-D-glycerate <=> Phosphoenolpyruvate + H2O (R00658, EC 4.2.1.11). Catalysed by enolase 1/2/3: eno (BW23_2809).
- trans-Cinnamate <=> cis-3-(3-Carboxyethenyl)-3,5-cyclohexadiene-1,2-diol. trans-Cinnamate + Oxygen + NADH + H+ <=> cis-3-(3-Carboxyethenyl)-3,5-cyclohexadiene-1,2-diol + NAD+ (R06783, EC 1.14.12.19). Catalysed by 3-phenylpropionate/trans-cinnamate dioxygenase ferredoxin reductase component: BW23_5495; 3-phenylpropionate/trans-cinnamate dioxygenase ferredoxin component: BW23_5507.
